EMBL GEMs Mycoplasma dispar ATCC 27140: Folate Metabolism
Organism: Mycoplasma dispar ATCC 27140
5 reactions and 1 gene.
The model file names no subsystems; reactions are grouped by the subsystem or pathway that their identifiers have in BiGG, VMH, KEGG or MetaCyc, so a group may be only a fragment of its pathway.

1. Dihydrofolate reductase (DHFOR2)
   7,8-Dihydrofolate + NADP+ <-> NADPH + Folate  (cytosol)

2. Formate-tetrahydrofolate ligase (FTHFLi), EC 6.3.4.3
   ATP + Formate + 5,6,7,8-Tetrahydrofolate -> 10-Formyltetrahydrofolate + ADP + Phosphate  (cytosol)

3. Glycolaldehyde dehydrogenase (GCALDD), EC 1.2.1.21
   Glycolaldehyde + H2O + NAD+ -> Glycolate + 2 H+ + NADH  (cytosol)

4. Aminomethyltransferase (FOMETRi), EC 2.1.2.10
   5-Formyltetrahydrofolate + H+ -> H2O + 5,10-Methenyltetrahydrofolate  (cytosol)

5. Tetrahydrofolate aminomethyltransferase (THFAT), EC 2.1.2.10
   H2O + 5,10-Methenyltetrahydrofolate -> 5-Formyltetrahydrofolate + H+  (cytosol)
   Genes: WP_044635742.1